Exchange and demand reactions in Limosilactobacillus reuteri
Subsystem of Lactobacillus reuteri strain KLR2008 (Tjmoutinho/Lactobacillus), a genome-scale metabolic model of Limosilactobacillus reuteri. It holds 81 reactions.

Boundary reactions, extracellular, both ways: H+; L-methionine R-oxide; Pb; Glycine; Salicin; Cd2+; GLUM; D-Fructose; H2O; L-Glutamate; Na+; Cu2+; L-Arabinose; D-Mannitol; GLCN; NH3; L-Arginine; Ornithine; Fe2+; Maltose; Glycerol; Phosphate; L-Methionine; Zn2+; D-Glucose; Sucrose; Dulcose; D-Serine; L-Serine; Xylose; D-Methionine; N-Acetyl-D-glucosamine; Ursin; XAN; Riboflavin; Sorbitol; D-Alanine; Galactose; Mg; L-Malate; D-Mannose; L-Lysine; fe3; Mn2+; Co2+; L-Methionine S-oxide; Cl-; 2-Oxoglutarate; Hg2+; TRHL; HYXN; BIOT; O2; Uracil; L-Glutamine; K+; Thiamin; CELB; CO2; Ca2+; S-Ribosylhomocysteine; Oxidized glutathione; CoA; Spermidine; L-Isoleucine; Folate; 4-Hydroxybenzoate; Menaquinone 7; Ala-Leu; Guanosine; L-Tryptophan; L-Histidine; L-Tyrosine; L-Leucine; L-Valine; ocdca; NADP; Sulfate; L-Phenylalanine; Heme.
Boundary reactions, cytosol, both ways: Biomass.